Pathway: Sulfur relay system - Rhodococcus sp. B7740
KEGG pathway rhb04122
Organism: Rhodococcus sp. B7740 (Prokaryotes > Bacteria > Actinomycetota > Rhodococcus)
Derived from the reference map by orthology, which does not show that the pathway is active here.
Class: Genetic Information Processing > Folding, sorting and degradation

Interactions and regulation (reference wiring, genes placed by orthology):
NY08_1530 [iscS] activates NY08_4347 [TST]/NY08_1712 [TST]/NY08_2613 [TST].
NY08_1960 [moaD]/NY08_1565 [moaD] binds NY08_1633 [moeZR].
NY08_1960 [moaD]/NY08_1565 [moaD] activates NY08_1569 [MOCS2B].
NY08_1530 [iscS] activates NY08_1633 [moeZR].

Genes:
NY08_1530: Cysteine desulfurase [K04487; EC 2.8.1.7]
NY08_4347: Thiosulfate sulfurtransferase rhodanese [K01011; EC 2.8.1.1, 2.8.1.2]
NY08_1712: Thiosulfate sulfurtransferase, rhodanese [K01011; EC 2.8.1.1, 2.8.1.2]
NY08_2613: Thiosulfate sulfurtransferase, rhodanese [K01011; EC 2.8.1.1, 2.8.1.2]
NY08_1529: tRNA-specific 2-thiouridylase MnmA [K00566; EC 2.8.1.13]
NY08_1569: Molybdenum cofactor biosynthesis protein MoaE [K03635; EC 2.8.1.12]
NY08_1566: Molybdenum cofactor biosynthesis protein MoaA [K03639; EC 4.1.99.22]
NY08_1961: Molybdenum cofactor biosynthesis protein MoaA [K03639; EC 4.1.99.22]
NY08_1960: hypothetical protein [K03636]
NY08_1565: Molybdenum cofactor biosynthesis protein MoaD [K03636]
NY08_1633: Sulfur carrier protein adenylyltransferase ThiF [K21147; EC 2.7.7.80, 2.7.7.-, 2.8.1.11, 2.8.1.-]
NY08_1568: Molybdenum cofactor biosynthesis protein MoaC / Molybdenum cofactor biosynthesis protein MoaB [K03637; EC 4.6.1.17]
NY08_4559: Sulfur carrier protein ThiS Opine oxidase subunit C [K03154]
